84023.0 (lanl/friendlyNets): Valine, leucine and isoleucine degradation
Organism: Clostridium autoethanogenum
3 reactions and 2 genes.
The model file names no subsystems; reactions are grouped by the subsystem or pathway that their identifiers have in BiGG, VMH, KEGG or MetaCyc, so a group may be only a fragment of its pathway.

1. L-Isoleucine:2-oxoglutarate aminotransferase, EC 2.6.1.42
   L-Isoleucine + 2-Oxoglutarate <-> 3MOP + L-Glutamate  (cytosol)
   Genes: WP_023163229.1 or WP_023162932.1

2. L-Valine:2-oxoglutarate aminotransferase, EC 2.6.1.42, 2.6.1.6
   L-Valine + 2-Oxoglutarate <-> L-Glutamate + 3-Methyl-2-oxobutanoate  (cytosol)
   Genes: WP_023163229.1 or WP_023162932.1

3. L-Leucine:2-oxoglutarate aminotransferase, EC 2.6.1.42, 2.6.1.6, 2.6.1.67
   2-Oxoglutarate + L-Leucine <-> 4MOP + L-Glutamate  (cytosol)
   Genes: WP_023163229.1 or WP_023162932.1